AGORA2 Streptococcus agalactiae GB00241: Thiamine metabolism
Organism: Streptococcus agalactiae GB00241
10 reactions and 17 genes.

reaction | equation | compartment | EC | gene rule | PMID
THII: tRNA uracil 4-sulfurtransferase | Adenylyl-[ThiS protein] + S-sulfanylcysteine-[IscS protein] + NADPH <-> AMP + HS-[IscS protein] + NADP+ + Thiocarboxy-[ThiS protein] | cytosol | - | 1154910.3.1023_21.peg | -
THZPSN: thiazole phosphate synthesis | ATP + L-cysteine + 1-deoxy-D-xylulose 5-phosphate + L-tyrosine -> 4-Hydroxy-benzyl alcohol + 4-Methyl-5-(2-phosphoethyl)-thiazole + L-alanine + AMP + CO2 + H2O + H+ + Diphosphate | cytosol | - | unknown genes and (WP_000639602.1 or SAG0319_RS119800 or WP_000173341.1 or WP_000863499.1) and unknown genes | -
TMPPP: thiamine-phosphate diphosphorylase | 2-Methyl-4-amino-5-hydroxymethylpyrimidine diphosphate + 4-Methyl-5-(2-phosphoethyl)-thiazole + H+ -> Diphosphate + Thiamin monophosphate | cytosol | 2.5.1.3 | SAG0319_RS113820 | -
TMPK: thiamine-phosphate kinase | ATP + Thiamin monophosphate -> ADP + Thiamine diphosphate | cytosol | 2.7.4.16 | WP_000241520.1 or SAG0319_RS117385 | -
TMPPP_1: Thiamine-phosphate diphosphorylase | 2-Methyl-4-amino-5-hydroxymethylpyrimidine diphosphate + 4-Methyl-5-[2-(phosphonooxy)ethyl]-1,3-thiazole-2-carboxylate + 2 H+ <-> CO2 + Diphosphate + Thiamin monophosphate | cytosol | - | 1154910.3.1711_5.peg | -
TMDPK: Thiamin Pyrophosphokinase (Ec 2.7.6.2) | ATP + Thiamin -> AMP + H+ + Thiamine diphosphate | cytosol | 2.7.6.2 | SAG0319_RS115235 | -
TMN: thiaminase | H2O + Thiamin -> 4-Amino-5-hydroxymethyl-2-methylpyrimidine + 4-Methyl-5-(2-hydroxyethyl)-thiazole + H+ | cytosol | 3.5.99.2 | SAG0319_RS0111395 or (SAG0319_RS113620 or WP_001263956.1) | -
HMPK1: hydroxymethylpyrimidine kinase (ATP) | 4-Amino-5-hydroxymethyl-2-methylpyrimidine + ATP -> 4-Amino-2-methyl-5-phosphomethylpyrimidine + ADP + H+ | cytosol | 2.7.1.49 | SAG0319_RS113810 | -
PMPK: phosphomethylpyrimidine kinase | 4-Amino-2-methyl-5-phosphomethylpyrimidine + ATP -> 2-Methyl-4-amino-5-hydroxymethylpyrimidine diphosphate + ADP | cytosol | 2.7.4.7 | 1154910.3.1713_18.peg | -
HETZK: hydroxyethylthiazole kinase | 4-Methyl-5-(2-hydroxyethyl)-thiazole + ATP -> 4-Methyl-5-(2-phosphoethyl)-thiazole + ADP + H+ | cytosol | 2.7.1.50 | WP_000280417.1 or SAG0319_RS113815 | -